# Starch and sucrose metabolism - Bacillus sp. LM 4-2
KEGG pathway balm00500
Organism: Bacillus sp. LM 4-2 (Prokaryotes > Bacteria > Bacilli > Bacillus)
The steps and any description are KEGG's general ones. This genome's genes are matched to them by orthology.
Class: Metabolism > Carbohydrate metabolism

## Glycogen biosynthesis, glucose-1P => glycogen/starch (module M00854, complete in this genome)
1. D-Glucose 1-phosphate => UDP-glucose. UTP + D-Glucose 1-phosphate <=> Diphosphate + UDP-glucose (R00289, EC 2.7.7.9). Catalysed by UTP--glucose-1-phosphate uridylyltransferase: BsLM_3071, BsLM_1928, BsLM_3576.
2. UDP-glucose => Amylose. UDP-glucose + Amylose <=> UDP + Amylose (R00292, EC 2.4.1.11). Catalysed by glycogen synthase: BsLM_2449.
3. From the substrate of step 1: D-Glucose 1-phosphate => ADP-glucose. ATP + D-Glucose 1-phosphate <=> Diphosphate + ADP-glucose (R00948, EC 2.7.7.27). Catalysed by glucose-1-phosphate adenylyltransferase: BsLM_3082, BsLM_3083.
4. ADP-glucose => Amylose. ADP-glucose + Amylose <=> ADP + Amylose (R02421, EC 2.4.1.21). Catalysed by starch synthase: BsLM_3081.
5. Amylose <=> Starch (R02110, EC 2.4.1.18). Catalysed by 1,4-alpha-glucan branching enzyme: BsLM_3084.

## Glycogen degradation, glycogen => glucose-6P (module M00855, partly present)
1. Starch => D-Glucose 1-phosphate. Starch + Orthophosphate <=> Amylose + D-Glucose 1-phosphate (R02111, EC 2.4.1.1). Catalysed by glycogen phosphorylase: BsLM_3080; pullulanase: BsLM_2979.
2. D-Glucose 1-phosphate <=> D-Glucose 6-phosphate (R08639, EC 5.4.2.2). Catalysed by phosphoglucomutase: BsLM_0971.

## Further reactions
D-Glucose 1-phosphate => CDP-glucose. CTP + D-Glucose 1-phosphate <=> Diphosphate + CDP-glucose (R00956, EC 2.7.7.33). Catalysed by glucose-1-phosphate cytidylyltransferase: BsLM_0767.
D-Glucose => D-Glucose 6-phosphate. ATP + D-Glucose <=> ADP + D-Glucose 6-phosphate (R00299, EC 2.7.1.2). Catalysed by glucokinase: BsLM_2443.
beta-D-Glucose 1-phosphate <=> D-Glucose 6-phosphate (R11310, EC 5.4.2.6). Catalysed by beta-phosphoglucomutase: beta-phosphoglucomutase (BsLM_3461).
D-Glucose 6-phosphate <=> D-Fructose 6-phosphate (R00771, EC 5.3.1.9). Catalysed by glucose-6-phosphate isomerase: BsLM_3129.
alpha,alpha'-Trehalose 6-phosphate => D-Glucose + D-Glucose 6-phosphate. H2O + alpha,alpha'-Trehalose 6-phosphate <=> D-Glucose + D-Glucose 6-phosphate (R00837, EC 3.2.1.122, 3.2.1.93). Catalysed by trehalose-6-phosphate hydrolase: BsLM_0815; maltose-6'-phosphate glucosidase: BsLM_0854.
alpha,alpha-Trehalose => alpha,alpha'-Trehalose 6-phosphate. alpha,alpha-Trehalose + Protein N(pi)-phospho-L-histidine <=> alpha,alpha'-Trehalose 6-phosphate + Protein histidine (R02780, EC 2.7.1.201). Catalysed by sugar PTS system EIIA component: BsLM_2166; trehalose PTS system EIIBC or EIIBCA component: BsLM_0814.
Cellobiose => 6-Phospho-beta-D-glucosyl-(1,4)-D-glucose. Protein N(pi)-phospho-L-histidine + Cellobiose <=> Protein histidine + 6-Phospho-beta-D-glucosyl-(1,4)-D-glucose (R11172, EC 2.7.1.205). Catalysed by cellobiose PTS system EIIA component: BsLM_3896, BsLM_0608; cellobiose PTS system EIIB component: BsLM_0607, BsLM_3898; cellobiose PTS system EIIC component: BsLM_3873, BsLM_3897, BsLM_0609.
6-Phospho-beta-D-glucosyl-(1,4)-D-glucose => D-Glucose 6-phosphate + D-Glucose. 6-Phospho-beta-D-glucosyl-(1,4)-D-glucose + H2O <=> D-Glucose + D-Glucose 6-phosphate (R00839, EC 3.2.1.86). Catalysed by 6-phospho-beta-glucosidase: BsLM_3895; 6-phospho-beta-glucosidase: BsLM_4056, BsLM_0610, BsLM_3968, BsLM_0357.
Cellulose => Cellodextrin. Cellulose + H2O <=> Cellulose + Cellodextrin (R11307, EC 3.2.1.4). Catalysed by endoglucanase: BsLM_1923.
Cellodextrin <=> Cellobiose (R11308, EC 3.2.1.4). Catalysed by endoglucanase: BsLM_1923.
Starch <=> Dextrin + Maltose (R02112, EC 3.2.1.1, 3.2.1.133). Catalysed by alpha-amylase: BsLM_0316; cyclomaltodextrinase / maltogenic alpha-amylase / neopullulanase: BsLM_3468.
Maltose => D-Glucose. Maltose + H2O <=> 2 D-Glucose (R00028, EC 3.2.1.20). Catalysed by alpha-glucosidase: BsLM_3121.
Maltose => D-Glucose + beta-D-Glucose 1-phosphate. Maltose + Orthophosphate <=> D-Glucose + beta-D-Glucose 1-phosphate (R01555, EC 2.4.1.8). Catalysed by maltose phosphorylase: BsLM_3463.
Maltose => Maltose 6'-phosphate. Protein N(pi)-phospho-L-histidine + Maltose <=> Protein histidine + Maltose 6'-phosphate (R04111, EC 2.7.1.208). Catalysed by alpha-glucoside PTS system EIICB component: BsLM_0856; sugar PTS system EIIA component: BsLM_2166.
Maltose 6'-phosphate => D-Glucose + D-Glucose 6-phosphate. H2O + Maltose 6'-phosphate <=> D-Glucose + D-Glucose 6-phosphate (R00838, EC 3.2.1.122). Catalysed by maltose-6'-phosphate glucosidase: BsLM_0854.
Dextrin => D-Glucose. Dextrin + H2O <=> D-Glucose + Dextrin (R01791, EC 3.2.1.10). Catalysed by oligo-1,6-glucosidase: BsLM_3462, BsLM_0296.
Cyclomaltodextrin => Maltodextrin. Cyclomaltodextrin + H2O <=> Maltodextrin (R03122, EC 3.2.1.54). Catalysed by cyclomaltodextrinase / maltogenic alpha-amylase / neopullulanase: BsLM_3468.
Maltodextrin => Maltose. Maltodextrin + H2O <=> Maltose (R11262, EC 3.2.1.1, 3.2.1.133). Catalysed by alpha-amylase: BsLM_0316; cyclomaltodextrinase / maltogenic alpha-amylase / neopullulanase: BsLM_3468.
Sucrose => D-Glucose + D-Fructose. Sucrose + H2O <=> D-Fructose + D-Glucose (R00801, EC 3.2.1.10, 3.2.1.20, 3.2.1.26). Catalysed by oligo-1,6-glucosidase: BsLM_3462, BsLM_0296; alpha-glucosidase: BsLM_3121; beta-fructofuranosidase: BsLM_3835.
D-Fructose => D-Fructose 6-phosphate. ATP + D-Fructose <=> ADP + D-Fructose 6-phosphate (R00760, EC 2.7.1.4). Catalysed by fructokinase: BsLM_0612, BsLM_0643.
Sucrose => Sucrose 6-phosphate. Sucrose + Protein N(pi)-phospho-L-histidine <=> Sucrose 6-phosphate + Protein histidine (R00811, EC 2.7.1.211). Catalysed by sucrose PTS system EIIBCA or EIIBC component: BsLM_3875, BsLM_3836, BsLM_0178.
Sucrose 6-phosphate => D-Fructose + D-Glucose 6-phosphate. Sucrose 6-phosphate + H2O <=> D-Fructose + D-Glucose 6-phosphate (R03921, EC 3.2.1.26). Catalysed by beta-fructofuranosidase: BsLM_3835.
Isomaltose => D-Glucose. Isomaltose + H2O <=> alpha-D-Glucose + D-Glucose (R01718, EC 3.2.1.10). Catalysed by oligo-1,6-glucosidase: BsLM_3462, BsLM_0296.
Sucrose => Levan + D-Glucose. D-Glucose + Levan <=> Sucrose + Levan (R05140, EC 2.4.1.10). Catalysed by levansucrase: BsLM_3451.
Levan <=> Levanbiose (R11311, EC 3.2.1.65). Catalysed by levanase: BsLM_3452.

## Compounds on the reference map, across all species
UDP-glucose; D-Glucose; D-Fructose 6-phosphate; Sucrose; D-Glucose 6-phosphate; D-Fructose; D-Glucose 1-phosphate; Cellobiose; Maltose; Isomaltose; Starch; Dextran; GDP-glucose; ADP-glucose; CDP-glucose; beta-D-Glucose 1-phosphate; alpha,alpha'-Trehalose 6-phosphate; Amylose; Dextrin; Cellulose; beta-D-Glucoside; 1,3-beta-D-Glucan; Cyclomaltodextrin; alpha,alpha-Trehalose; alpha-D-Glucose 1,6-bisphosphate; Levanbiose; Cellodextrin; Maltodextrin; Sucrose 6'-phosphate; Maltose 6'-phosphate; (2,1-beta-D-Fructosyl)n; 6-Phospho-beta-D-glucosyl-(1,4)-D-glucose; 3-Ketosucrose; Levan; 1-alpha-D-[(1->4)-alpha-D-Glucosyl](n-1)-alpha-D-glucopyranoside; Sucrose 6-phosphate; alpha-Maltose 1-phosphate

## Modules complete in this genome
Glycogen biosynthesis, glucose-1P => glycogen/starch (M00854)

## Related pathways
Glycolysis / Gluconeogenesis; Amino sugar and nucleotide sugar metabolism
